One subsystem of zalophi_protein (tomstoten/bionetwork_project), a genome-scale metabolic model of an organism or community that the file does not name: 3 reactions and 4 genes.
The model file names no subsystems; reactions are grouped by the subsystem or pathway that their identifiers have in BiGG, VMH, KEGG or MetaCyc, so a group may be only a fragment of its pathway.
Identifiers like mcom:NCTC10178_00247 are KEGG genes, often of other species, which seem to stand in for this genome's matching genes.

1. ATP:propanoate phosphotransferase, EC 2.7.2.1, 2.7.2.15
   Propionate + ATP <-> Propionyl phosphate + ADP  (cytosol)
   Genes: mcom:NCTC10178_00247 or mcas:AAW50_02160

2. PTAALT-RXN, EC 2.3.1.-, 2.3.1.222, 2.3.1.8
   Propionyl-CoA + Phosphate <-> CoA + Propionyl phosphate  (cytosol)
   Genes: mcom:NCTC10178_00246

3. 2-Hydroxybutyrate:NAD+ oxidoreductase, EC 1.1.1.27
   2-Hydroxybutyrate + NAD <-> 2-Oxobutyrate + NADH + H+  (cytosol)
   Genes: mcom:NCTC10178_00305

Genes: mcom:NCTC10178_00247, mcas:AAW50_02160, mcom:NCTC10178_00305, mcom:NCTC10178_00246

Subsystem: Propanoate metabolism